A KEGG organism pathway
Organism: Pseudomonas syringae CC1557 (Prokaryotes > Bacteria > other Gammaproteobacteria > Pseudomonas) (part 9 of 9)
Derived from the reference map by orthology, which does not show that the pathway is active here.

## Further reactions
  ITP <=> IMP. ITP + H2O <=> IMP + Diphosphate (R00720, EC 3.6.1.66). Catalysed by XTP/dITP diphosphohydrolase: N018_23755; nucleoside triphosphate diphosphatase: N018_06940.
  ITP <=> IDP. ATP + IDP <=> ADP + ITP (R00722, EC 2.7.4.6). Catalysed by nucleoside-diphosphate kinase: N018_19475.
  Ethanol <=> Acetaldehyde. Ethanol + NADP+ <=> Acetaldehyde + NADPH + H+ (R00746, EC 1.1.1.2). Catalysed by alcohol dehydrogenase (NADP+): N018_09290, N018_15140.
  Ethanol <=> Acetaldehyde. Ethanol + NAD+ <=> Acetaldehyde + NADH + H+ (R00754, EC 1.1.1.1). Catalysed by S-(hydroxymethyl)glutathione dehydrogenase / alcohol dehydrogenase: N018_18870; alcohol dehydrogenase, propanol-preferring: N018_14285; alcohol dehydrogenase: N018_05215.
  Mannitol <=> D-Fructose. Mannitol + NAD+ <=> D-Fructose + NADH + H+ (R00868, EC 1.1.1.67). Catalysed by mannitol 2-dehydrogenase: N018_15115.
  D-Sorbitol <=> D-Fructose. D-Sorbitol + NAD+ <=> D-Fructose + NADH + H+ (R00875, EC 1.1.1.-). Catalysed by galactitol 2-dehydrogenase / sorbitol dehydrogenase: N018_01410.
  D-Ribose <=> D-Ribose 5-phosphate. ATP + D-Ribose <=> ADP + D-Ribose 5-phosphate (R01051, EC 2.7.1.15). Catalysed by ribokinase: N018_10105, N018_11840.
  ADP-ribose <=> D-Ribose 5-phosphate. ADP-ribose + H2O <=> AMP + D-Ribose 5-phosphate (R01054, EC 3.6.1.13, 3.6.1.-). Catalysed by ADP-ribose diphosphatase: N018_23360; ADP compounds hydrolase: N018_24955.
  2-Oxosuccinamate <=> Oxaloacetate. 2-Oxosuccinamate + H2O <=> Oxaloacetate + Ammonia (R00348, EC 3.5.1.3). Catalysed by omega-amidase: N018_19425.
  Acyl-[acyl-carrier protein] <=> trans-2,3-Dehydroacyl-[acyl-carrier protein]. Acyl-[acyl-carrier protein] + NADP+ <=> trans-2,3-Dehydroacyl-[acyl-carrier protein] + NADPH + H+ (R01404, EC 1.3.1.10). Catalysed by enoyl-[acyl-carrier protein] reductase I: N018_17505.
  5-Methylcytosine <=> Thymine. 5-Methylcytosine + H2O <=> Thymine + Ammonia (R01411, EC 3.5.4.1). Catalysed by cytosine/creatinine deaminase: N018_06580.
  D-Xylose <=> D-Xylulose (R01432, EC 5.3.1.5). Catalysed by xylose isomerase: N018_12785.
  Cob(I)alamin <=> Cobamide coenzyme. ATP + Cob(I)alamin <=> Triphosphate + Cobamide coenzyme (R01492, EC 2.5.1.17). Catalysed by cob(I)alamin adenosyltransferase: N018_04770; cob(I)alamin adenosyltransferase: N018_07005.
  2-Amino-2-deoxy-D-gluconate <=> 2-Dehydro-3-deoxy-D-gluconate. 2-Amino-2-deoxy-D-gluconate <=> 2-Dehydro-3-deoxy-D-gluconate + Ammonia (R01544, EC 4.3.1.9). Catalysed by glucosaminate ammonia-lyase: N018_20605.
  Deoxycytidine <=> dCMP. dCMP + H2O <=> Deoxycytidine + Orthophosphate (R01664, EC 3.1.3.5). Catalysed by 5'-nucleotidase: N018_09645; 5'/3'-nucleotidase: N018_18850.
  Pyridoxal <=> Pyridoxine. Pyridoxine + NADP+ <=> Pyridoxal + NADPH + H+ (R01708, EC 1.1.1.65). Catalysed by pyridoxine 4-dehydrogenase: N018_11235.
  Pyridoxal <=> Pyridoxamine. Pyridoxamine + H2O + Oxygen <=> Pyridoxal + Ammonia + Hydrogen peroxide (R01710, EC 1.4.3.5). Catalysed by pyridoxamine 5'-phosphate oxidase: N018_06255, N018_11255.
  Pyridoxal <=> Pyridoxine. Pyridoxine + Oxygen <=> Pyridoxal + Hydrogen peroxide (R01711, EC 1.4.3.5). Catalysed by pyridoxamine 5'-phosphate oxidase: N018_06255, N018_11255.
  (R)-S-Lactoylglutathione <=> (R)-Lactate. (R)-S-Lactoylglutathione + H2O <=> Glutathione + (R)-Lactate (R01736, EC 3.1.2.6). Catalysed by hydroxyacylglutathione hydrolase: N018_17470.
  2-Keto-D-gluconic acid <=> D-Gluconic acid. D-Gluconic acid + NADP+ <=> 2-Keto-D-gluconic acid + NADPH + H+ (R01739, EC 1.1.1.215). Catalysed by glyoxylate/hydroxypyruvate/2-ketogluconate reductase: N018_20450.
  O-Acetyl-L-homoserine <=> L-Homoserine. Acetyl-CoA + L-Homoserine <=> CoA + O-Acetyl-L-homoserine (R01776, EC 2.3.1.31). Catalysed by homoserine O-acetyltransferase/O-succinyltransferase: N018_07765, metX.
  Quinate <=> 3-Dehydroquinate. Quinate + NAD+ <=> 3-Dehydroquinate + NADH + H+ (R01872, EC 1.1.1.24). Catalysed by quinate/shikimate dehydrogenase (NAD+): N018_09990.
  Imidazole-4-acetaldehyde <=> Imidazole-4-acetate. Imidazole-4-acetaldehyde + NAD+ + H2O <=> Imidazole-4-acetate + NADH + H+ (R04065, EC 1.2.1.3). Catalysed by aldehyde dehydrogenase (NAD+): N018_07865, N018_07915, N018_17140.
  N-Methylhistamine <=> Methylimidazole acetaldehyde. N-Methylhistamine + H2O + Oxygen <=> Methylimidazole acetaldehyde + Ammonia + Hydrogen peroxide (R04674, EC 1.4.3.4). Catalysed by monoamine oxidase: N018_02180.
  Nicotinamide-beta-riboside <=> Nicotinamide D-ribonucleotide. Nicotinamide D-ribonucleotide + H2O <=> Nicotinamide-beta-riboside + Orthophosphate (R02323, EC 3.1.3.5). Catalysed by 5'-nucleotidase: N018_09645; 5'/3'-nucleotidase: N018_18850.
  Nicotinamide D-ribonucleotide <=> NAD+. NAD+ + H2O <=> AMP + Nicotinamide D-ribonucleotide (R00103, EC 3.6.1.22, 3.6.1.9). Catalysed by NAD+ diphosphatase: N018_15025; nucleoside triphosphate diphosphatase: N018_06940.
  Nicotinamide D-ribonucleotide <=> NAD+. ATP + Nicotinamide D-ribonucleotide <=> Diphosphate + NAD+ (R00137, EC 2.7.7.18). Catalysed by nicotinate-nucleotide adenylyltransferase: N018_22640.
  Nicotinamide D-ribonucleotide <=> Nicotinate D-ribonucleotide. Nicotinamide D-ribonucleotide + H2O <=> Nicotinate D-ribonucleotide + Ammonia (R02322, EC 3.5.1.42). Catalysed by nicotinamide-nucleotide amidase: N018_18810.
  Deoxyuridine <=> dUMP. dUMP + H2O <=> Deoxyuridine + Orthophosphate (R02102, EC 3.1.3.5). Catalysed by 5'-nucleotidase: N018_09645; 5'/3'-nucleotidase: N018_18850.
  (R)-Lactaldehyde <=> Methylglyoxal. (R)-Lactaldehyde + NAD+ <=> Methylglyoxal + NADH + H+ (R02527, EC 1.1.1.79). Catalysed by glyoxylate/hydroxypyruvate reductase: N018_24795.
  (R)-S-Lactoylglutathione <=> Methylglyoxal. (R)-S-Lactoylglutathione <=> Glutathione + Methylglyoxal (R02530, EC 4.4.1.5). Catalysed by lactoylglutathione lyase: N018_11690.
  beta-D-Fructose 6-phosphate <=> alpha-D-Glucose 6-phosphate. alpha-D-Glucose 6-phosphate <=> beta-D-Fructose 6-phosphate (R02740, EC 5.3.1.9). Catalysed by glucose-6-phosphate isomerase: N018_21560.
  2-Deoxy-D-ribose 5-phosphate <=> D-Glyceraldehyde 3-phosphate. 2-Deoxy-D-ribose 5-phosphate <=> D-Glyceraldehyde 3-phosphate + Acetaldehyde (R01066, EC 4.1.2.4). Catalysed by deoxyribose-phosphate aldolase: N018_11820, N018_21495.
  2-Deoxy-D-ribose 5-phosphate <=> Deoxyribose. 2-Deoxy-D-ribose 5-phosphate + ADP <=> Deoxyribose + ATP (R02750, EC 2.7.1.15, 2.7.1.229). Catalysed by ribokinase: N018_10105, N018_11840.
  3-Oxoacyl-[acyl-carrier protein] <=> (3R)-3-Hydroxyacyl-[acyl-carrier protein]. (3R)-3-Hydroxyacyl-[acyl-carrier protein] + NADP+ <=> 3-Oxoacyl-[acyl-carrier protein] + NADPH + H+ (R02767, EC 1.1.1.100). Catalysed by 3-oxoacyl-[acyl-carrier protein] reductase: fabG, N018_03640, N018_05830, N018_08795.
  (3R)-3-Hydroxyacyl-[acyl-carrier protein] <=> trans-2,3-Dehydroacyl-[acyl-carrier protein]. (3R)-3-Hydroxyacyl-[acyl-carrier protein] <=> trans-2,3-Dehydroacyl-[acyl-carrier protein] + H2O (R10208, EC 4.2.1.59). Catalysed by 3-hydroxyacyl-[acyl-carrier protein] dehydratase / trans-2-decenoyl-[acyl-carrier protein] isomerase: N018_09425; 3-hydroxyacyl-[acyl-carrier-protein] dehydratase: N018_18935.
  UDP-N-acetylmuramoyl-L-alanine <=> UDP-N-acetylmuramoyl-L-alanyl-D-glutamate. ATP + UDP-N-acetylmuramoyl-L-alanine + D-Glutamate <=> ADP + Orthophosphate + UDP-N-acetylmuramoyl-L-alanyl-D-glutamate (R02783, EC 6.3.2.9). Catalysed by UDP-N-acetylmuramoylalanine--D-glutamate ligase: murD (N018_04695).
  UDP-N-acetylmuramoyl-L-alanyl-gamma-D-glutamyl-L-lysine <=> UDPMurNAc(oyl-L-Ala-D-gamma-Glu-L-Lys-D-Ala-D-Ala). ATP + UDP-N-acetylmuramoyl-L-alanyl-gamma-D-glutamyl-L-lysine + D-Alanyl-D-alanine <=> ADP + Orthophosphate + UDPMurNAc(oyl-L-Ala-D-gamma-Glu-L-Lys-D-Ala-D-Ala) (R04573, EC 6.3.2.10). Catalysed by UDP-N-acetylmuramoyl-tripeptide--D-alanyl-D-alanine ligase: N018_04685.
  UDPMurNAc(oyl-L-Ala-D-gamma-Glu-L-Lys-D-Ala-D-Ala) <=> MurAc(oyl-L-Ala-D-gamma-Glu-L-Lys-D-Ala-D-Ala)-diphospho-undecaprenol. UDPMurNAc(oyl-L-Ala-D-gamma-Glu-L-Lys-D-Ala-D-Ala) + di-trans,poly-cis-Undecaprenyl phosphate <=> UMP + MurAc(oyl-L-Ala-D-gamma-Glu-L-Lys-D-Ala-D-Ala)-diphospho-undecaprenol (R05629, EC 2.7.8.13). Catalysed by phospho-N-acetylmuramoyl-pentapeptide-transferase: mraY.
  MurAc(oyl-L-Ala-D-gamma-Glu-L-Lys-D-Ala-D-Ala)-diphospho-undecaprenol <=> Undecaprenyl-diphospho-N-acetylmuramoyl-(N-acetylglucosamine)-L-alanyl-gamma-D-glutamyl-L-lysyl-D-alanyl-D-alanine. MurAc(oyl-L-Ala-D-gamma-Glu-L-Lys-D-Ala-D-Ala)-diphospho-undecaprenol + UDP-N-acetyl-alpha-D-glucosamine <=> Undecaprenyl-diphospho-N-acetylmuramoyl-(N-acetylglucosamine)-L-alanyl-gamma-D-glutamyl-L-lysyl-D-alanyl-D-alanine + UDP (R05662, EC 2.4.1.227). Catalysed by UDP-N-acetylglucosamine--N-acetylmuramyl-(pentapeptide) pyrophosphoryl-undecaprenol N-acetylglucosamine transferase: N018_04705.
  XTP <=> Xanthosine 5'-phosphate. XTP + H2O <=> Xanthosine 5'-phosphate + Diphosphate (R02720, EC 3.6.1.66). Catalysed by XTP/dITP diphosphohydrolase: N018_23755.
  5-Hydroxyindoleacetaldehyde <=> Serotonin. Serotonin + H2O + Oxygen <=> 5-Hydroxyindoleacetaldehyde + Ammonia + Hydrogen peroxide (R02908, EC 1.4.3.4). Catalysed by monoamine oxidase: N018_02180.
  Pantetheine <=> Pantetheine 4'-phosphate. ATP + Pantetheine <=> ADP + Pantetheine 4'-phosphate (R02971, EC 2.7.1.33). Catalysed by type III pantothenate kinase: N018_02935.
  UDP-N-acetylmuramoyl-L-alanine <=> UDP-N-acetylmuramate. ATP + UDP-N-acetylmuramate + L-Alanine <=> ADP + Orthophosphate + UDP-N-acetylmuramoyl-L-alanine (R03193, EC 6.3.2.8). Catalysed by UDP-N-acetylmuramate--alanine ligase: murC (N018_04710).
  4-Trimethylammoniobutanal <=> 4-Trimethylammoniobutanoate. 4-Trimethylammoniobutanal + NAD+ + H2O <=> 4-Trimethylammoniobutanoate + NADH + H+ (R03283, EC 1.2.1.3). Catalysed by aldehyde dehydrogenase (NAD+): N018_07865, N018_07915, N018_17140.
  2-Carboxy-2,5-dihydro-5-oxofuran-2-acetate <=> 3-Carboxy-cis,cis-muconate (R03307, EC 5.5.1.2). Catalysed by 3-carboxy-cis,cis-muconate cycloisomerase: N018_09950.
  3-Carboxy-cis,cis-muconate <=> 3,4-Dihydroxybenzoate. 3,4-Dihydroxybenzoate + Oxygen <=> 3-Carboxy-cis,cis-muconate (R01631, EC 1.13.11.3). Catalysed by protocatechuate 3,4-dioxygenase, alpha subunit: N018_09940; protocatechuate 3,4-dioxygenase, beta subunit: N018_09935.
  L-Hydroxylysine <=> 5-Phosphooxy-L-lysine. GTP + L-Hydroxylysine <=> GDP + 5-Phosphooxy-L-lysine (R03378, EC 2.7.1.81). Catalysed by hydroxylysine kinase: N018_14220.
  2-Carboxy-2,5-dihydro-5-oxofuran-2-acetate <=> 2-Oxo-2,3-dihydrofuran-5-acetate. 2-Carboxy-2,5-dihydro-5-oxofuran-2-acetate <=> 2-Oxo-2,3-dihydrofuran-5-acetate + CO2 (R03470, EC 4.1.1.44). Catalysed by 4-carboxymuconolactone decarboxylase: N018_04370, N018_09955.
  3'-AMP <=> Adenosine. 3'-AMP + H2O <=> Adenosine + Orthophosphate (R01562, EC 3.1.3.6). Catalysed by 5'/3'-nucleotidase: N018_18850.
  3'-UMP <=> Uridine. 3'-UMP + H2O <=> Uridine + Orthophosphate (R01877, EC 3.1.3.6). Catalysed by 5'/3'-nucleotidase: N018_18850.
  Cyanate <=> Carbamate. Cyanate + H+ + HCO3- <=> CO2 + Carbamate (R03546, EC 4.2.1.104). Catalysed by cyanate lyase: N018_08070.
  Carbamate <=> Carbamoyl phosphate. ATP + Carbamate <=> ADP + Carbamoyl phosphate (R01395, EC 2.7.2.2, 6.3.5.5). Catalysed by carbamate kinase: N018_14250; carbamoyl-phosphate synthase large subunit: carB; carbamoyl-phosphate synthase small subunit: N018_04245.
  D-Allose 6-phosphate <=> D-Allulose 6-phosphate (R09030, EC 5.3.1.6). Catalysed by ribose 5-phosphate isomerase B: N018_14505.
  Hydrogen selenide <=> Selenophosphoric acid. ATP + Hydrogen selenide + H2O <=> AMP + Selenophosphoric acid + Orthophosphate (R03595, EC 2.7.9.3). Catalysed by selenide, water dikinase: N018_03915.
  Glutaminyl-tRNA <=> L-Glutamine. ATP + L-Glutamine + tRNA(Gln) <=> AMP + Diphosphate + Glutaminyl-tRNA (R03652, EC 6.1.1.18). Catalysed by glutaminyl-tRNA synthetase: N018_05805.
  Aminoacetone <=> Methylglyoxal. Aminoacetone + H2O + Oxygen <=> Methylglyoxal + Ammonia + Hydrogen peroxide (R02529, EC 1.4.3.4). Catalysed by monoamine oxidase: N018_02180.
  Phylloquinone <=> Phylloquinol. Phylloquinone + NADH + H+ <=> Phylloquinol + NAD+ (R03816, EC 1.6.5.2). Catalysed by NAD(P)H dehydrogenase (quinone): N018_03835, N018_07110; NAD(P)H dehydrogenase (quinone): N018_06895; NAD(P)H dehydrogenase (quinone): N018_10730.
  Glutaminyl-tRNA <=> L-Glutamyl-tRNA(Gln). Glutaminyl-tRNA + L-Glutamate + Orthophosphate + ADP <=> L-Glutamyl-tRNA(Gln) + L-Glutamine + ATP + H2O (R03905, EC 6.3.5.7). Catalysed by aspartyl-tRNA(Asn)/glutamyl-tRNA(Gln) amidotransferase subunit A: N018_04390, N018_11195; aspartyl-tRNA(Asn)/glutamyl-tRNA(Gln) amidotransferase subunit B: gatB (N018_04385); aspartyl-tRNA(Asn)/glutamyl-tRNA(Gln) amidotransferase subunit C: N018_04395.
  3'-CMP <=> Cytidine. 3'-CMP + H2O <=> Cytidine + Orthophosphate (R02370, EC 3.1.3.6). Catalysed by 5'/3'-nucleotidase: N018_18850.
  2-Hydroxyglutarate <=> 2-Hydroxyglutaryl-CoA. Acetyl-CoA + 2-Hydroxyglutarate <=> Acetate + 2-Hydroxyglutaryl-CoA (R04000, EC 2.8.3.12). Catalysed by glutaconate CoA-transferase, subunit A: N018_05085; glutaconate CoA-transferase, subunit B: N018_05090.
  3-Hydroxyisovaleryl-CoA <=> 3-Methylcrotonyl-CoA. 3-Hydroxyisovaleryl-CoA <=> 3-Methylcrotonyl-CoA + H2O (R04137, EC 4.2.1.17). Catalysed by enoyl-CoA hydratase: N018_08745, N018_11390, N018_15030; 3-hydroxyacyl-CoA dehydrogenase / enoyl-CoA hydratase / 3-hydroxybutyryl-CoA epimerase / enoyl-CoA isomerase: fadB.
  (2S,3S)-3-Hydroxy-2-methylbutanoyl-CoA <=> 2-Methylacetoacetyl-CoA. (2S,3S)-3-Hydroxy-2-methylbutanoyl-CoA + NAD+ <=> 2-Methylacetoacetyl-CoA + NADH + H+ (R04203, EC 1.1.1.35). Catalysed by 3-hydroxyacyl-CoA dehydrogenase / enoyl-CoA hydratase / 3-hydroxybutyryl-CoA epimerase / enoyl-CoA isomerase: fadB.
  (2S,3S)-3-Hydroxy-2-methylbutanoyl-CoA <=> 2-Methylbut-2-enoyl-CoA. (2S,3S)-3-Hydroxy-2-methylbutanoyl-CoA <=> 2-Methylbut-2-enoyl-CoA + H2O (R04204, EC 4.2.1.17). Catalysed by enoyl-CoA hydratase: N018_08745, N018_11390, N018_15030; 3-hydroxyacyl-CoA dehydrogenase / enoyl-CoA hydratase / 3-hydroxybutyryl-CoA epimerase / enoyl-CoA isomerase: fadB.
  2-Methylbut-2-enoyl-CoA <=> (S)-2-Methylbutanoyl-CoA. (S)-2-Methylbutanoyl-CoA + Acceptor <=> 2-Methylbut-2-enoyl-CoA + Reduced acceptor (R03172, EC 1.3.8.7). Catalysed by acyl-CoA dehydrogenase: N018_14900.
  3-(3-Hydroxyphenyl)propanoic acid <=> 3-(2,3-Dihydroxyphenyl)propanoate. 3-(3-Hydroxyphenyl)propanoic acid + Oxygen + NADH + H+ <=> 3-(2,3-Dihydroxyphenyl)propanoate + H2O + NAD+ (R06786, EC 1.14.13.127). Catalysed by 3-(3-hydroxy-phenyl)propionate hydroxylase: N018_13885.
  5-Hydroxyindoleacetaldehyde <=> 5-Hydroxyindoleacetate. 5-Hydroxyindoleacetaldehyde + NAD+ + H2O <=> 5-Hydroxyindoleacetate + H+ + NADH (R04903, EC 1.2.1.3). Catalysed by aldehyde dehydrogenase (NAD+): N018_07865, N018_07915, N018_17140.
  5-Hydroxykynurenamine <=> 4,6-Dihydroxyquinoline. 5-Hydroxykynurenamine + H2O + Oxygen <=> 4,6-Dihydroxyquinoline + Ammonia + Hydrogen peroxide + H2O (R04908, EC 1.4.3.4). Catalysed by monoamine oxidase: N018_02180.
  L-Selenocystathionine <=> Selenohomocysteine. L-Selenocystathionine + H2O <=> Selenohomocysteine + Ammonia + Pyruvate (R04941, EC 4.4.1.13). Catalysed by cysteine-S-conjugate beta-lyase: N018_03480.
  Selenohomocysteine <=> L-Selenomethionine. Selenohomocysteine + 5-Methyltetrahydropteroyltri-L-glutamate <=> L-Selenomethionine + Tetrahydropteroyltri-L-glutamate (R09365, EC 2.1.1.13, 2.1.1.14). Catalysed by 5-methyltetrahydrofolate--homocysteine methyltransferase: metH; 5-methyltetrahydropteroyltriglutamate--homocysteine methyltransferase: N018_03230, N018_05935.
  L-Selenomethionine <=> Selenomethionyl-tRNA(Met). ATP + L-Selenomethionine + tRNA(Met) <=> AMP + Diphosphate + Selenomethionyl-tRNA(Met) (R04773, EC 6.1.1.10). Catalysed by methionyl-tRNA synthetase: metG (N018_06090), N018_13485.
  Guanosine 3'-phosphate <=> Guanosine. Guanosine 3'-phosphate + H2O <=> Guanosine + Orthophosphate (R02148, EC 3.1.3.6). Catalysed by 5'/3'-nucleotidase: N018_18850.
  trans-3-Chloroacrylic acid <=> trans-3-Chloroallyl aldehyde. trans-3-Chloroallyl aldehyde + H2O <=> trans-3-Chloroacrylic acid + 2 H+ (R05237, EC 1.2.1.3). Catalysed by aldehyde dehydrogenase (NAD+): N018_07865, N018_07915, N018_17140.
  trans-3-Chloroallyl aldehyde <=> trans-3-Chloro-2-propene-1-ol. trans-3-Chloro-2-propene-1-ol + NAD+ <=> trans-3-Chloroallyl aldehyde + NADH + H+ (R05233, EC 1.1.1.1). Catalysed by S-(hydroxymethyl)glutathione dehydrogenase / alcohol dehydrogenase: N018_18870; alcohol dehydrogenase, propanol-preferring: N018_14285; alcohol dehydrogenase: N018_05215.
  cis-3-Chloroacrylic acid <=> cis-3-Chloroallyl aldehyde. cis-3-Chloroallyl aldehyde + H2O <=> cis-3-Chloroacrylic acid + 2 H+ (R05238, EC 1.2.1.3). Catalysed by aldehyde dehydrogenase (NAD+): N018_07865, N018_07915, N018_17140.
  cis-3-Chloroallyl aldehyde <=> cis-3-Chloro-2-propene-1-ol. cis-3-Chloro-2-propene-1-ol + NAD+ <=> cis-3-Chloroallyl aldehyde + NADH + H+ (R05234, EC 1.1.1.1). Catalysed by S-(hydroxymethyl)glutathione dehydrogenase / alcohol dehydrogenase: N018_18870; alcohol dehydrogenase, propanol-preferring: N018_14285; alcohol dehydrogenase: N018_05215.
  Chloroacetic acid <=> Chloroacetaldehyde. Chloroacetaldehyde + NAD+ + H2O <=> Chloroacetic acid + NADH + H+ (R05286, EC 1.2.1.3). Catalysed by aldehyde dehydrogenase (NAD+): N018_07865, N018_07915, N018_17140.
  Chloroacetic acid <=> Glycolate. Chloroacetic acid + H2O <=> Glycolate + Hydrochloric acid (R05287, EC 3.8.1.2). Catalysed by 2-haloacid dehalogenase: N018_00875, N018_14210, N018_17315, N018_21825.
  cis-2-Chloro-4-carboxymethylenebut-2-en-1,4-olide <=> 2-Chloromaleylacetate. cis-2-Chloro-4-carboxymethylenebut-2-en-1,4-olide + H2O <=> 2-Chloromaleylacetate (R05511, EC 3.1.1.45). Catalysed by carboxymethylenebutenolidase: N018_14605.
  4-Chlorocatechol <=> 5-Chloro-2-hydroxymuconic semialdehyde. 4-Chlorocatechol + Oxygen <=> 5-Chloro-2-hydroxymuconic semialdehyde (R05406, EC 1.13.11.2). Catalysed by catechol 2,3-dioxygenase: N018_13895.
  Biuret <=> Urea-1-carboxylate. Biuret + H2O <=> Urea-1-carboxylate + Ammonia (R05563, EC 3.5.1.84). Catalysed by biuret amidohydrolase: N018_19825, N018_19835.
  D-Galactarate <=> 5-Dehydro-4-deoxy-D-glucarate. D-Galactarate <=> 5-Dehydro-4-deoxy-D-glucarate + H2O (R05608, EC 4.2.1.42). Catalysed by galactarate dehydratase: N018_04060.
  Cobalt-precorrin 3 <=> Cobalt-precorrin 4. Cobalt-precorrin 3 + S-Adenosyl-L-methionine <=> Cobalt-precorrin 4 + S-Adenosyl-L-homocysteine (R05809, EC 2.1.1.131). Catalysed by cobalt-precorrin 5A hydrolase / cobalt-factor III methyltransferase / precorrin-3B C17-methyltransferase: N018_22870.
  L-Allothreonine <=> Glycine. L-Allothreonine <=> Glycine + Acetaldehyde (R06171, EC 4.1.2.48). Catalysed by threonine aldolase: N018_01635, N018_07635, N018_20745.
  (R,R)-Tartaric acid <=> 2-Hydroxy-3-oxosuccinate. (R,R)-Tartaric acid + NAD+ <=> 2-Hydroxy-3-oxosuccinate + NADH + H+ (R06180, EC 1.1.1.93). Catalysed by tartrate dehydrogenase/decarboxylase / D-malate dehydrogenase: N018_15330.
  4-Fluoromuconolactone <=> 2-Maleylacetate. 4-Fluoromuconolactone + H2O <=> 2-Maleylacetate + Hydrofluoric acid (R08121, EC 3.1.1.45). Catalysed by carboxymethylenebutenolidase: N018_14605.
  1D-chiro-Inositol <=> 1-Keto-D-chiro-inositol. 1D-chiro-Inositol + NAD+ <=> 1-Keto-D-chiro-inositol + NADH + H+ (R09951, EC 1.1.1.369). Catalysed by myo-inositol 2-dehydrogenase / D-chiro-inositol 1-dehydrogenase: N018_16400.
  1-Keto-D-chiro-inositol <=> 2,4,6/3,5-Pentahydroxycyclohexanone (R09952, EC 5.3.99.11). Catalysed by 2-keto-myo-inositol isomerase: N018_16410.
  Linamarin <=> Acetone cyanohydrin. Linamarin + H2O <=> Acetone cyanohydrin + beta-D-Glucose (R10040, EC 3.2.1.21). Catalysed by beta-glucosidase: N018_05185, N018_11360, N018_15835, N018_17370.
  L-Allothreonine <=> L-2-Amino-3-oxobutanoic acid. L-Allothreonine + NADP+ <=> L-2-Amino-3-oxobutanoic acid + NADPH + H+ (R10851, EC 1.1.1.381). Catalysed by 3-hydroxy acid dehydrogenase / malonic semialdehyde reductase: N018_23085.
  (S)-2-Aminobutanoate <=> 2-Oxobutanoate. (S)-2-Aminobutanoate + 2-Oxoglutarate <=> 2-Oxobutanoate + L-Glutamate (R10991, EC 2.6.1.42). Catalysed by branched-chain amino acid aminotransferase: N018_19910.
  (S)-2-Aminobutanoate <=> gamma-L-Glutamyl-L-2-aminobutyrate. ATP + L-Glutamate + (S)-2-Aminobutanoate <=> ADP + Orthophosphate + gamma-L-Glutamyl-L-2-aminobutyrate (R10993, EC 6.3.2.2). Catalysed by glutamate---cysteine ligase: N018_24430.
  gamma-L-Glutamyl-L-2-aminobutyrate <=> Ophthalmate. ATP + gamma-L-Glutamyl-L-2-aminobutyrate + Glycine <=> ADP + Orthophosphate + Ophthalmate (R10994, EC 6.3.2.3). Catalysed by glutathione synthase: N018_23680.
  H. pylori KDO2-lipid IVA <=> Stearoyl-KDO2-lipid IVA. Octadecanoyl-[acyl-carrier protein] + H. pylori KDO2-lipid IVA <=> Stearoyl-KDO2-lipid IVA + Acyl-carrier protein (R12193, EC 2.3.1.-). Catalysed by Kdo2-lipid IVA lauroyltransferase/acyltransferase: N018_00055, N018_18165.
  Acyl-[acyl-carrier protein] <=> Acyl phosphate. Acyl-[acyl-carrier protein] + Orthophosphate <=> Acyl phosphate + Acyl-carrier protein (R12240, EC 2.3.1.274). Catalysed by phosphate acyltransferase: N018_18055.
  Daidzin <=> Daidzein. Daidzin + H2O <=> Daidzein + beta-D-Glucose (R13051, EC 3.2.1.21). Catalysed by beta-glucosidase: N018_05185, N018_11360, N018_15835, N018_17370.
  Triuret <=> 1-Carboxybiuret. Triuret + H2O <=> 1-Carboxybiuret + Ammonia (R13636, EC 3.5.2.-). Catalysed by triuret hydrolase: N018_19835.
  Acyl-[acyl-carrier protein] + Malonyl-[acyl-carrier protein] <=> 3-Oxoacyl-[acyl-carrier protein] + CO2 + Acyl-carrier protein (R02768, EC 2.3.1.179, 2.3.1.41). Catalysed by 3-oxoacyl-[acyl-carrier-protein] synthase I: N018_09420; 3-oxoacyl-[acyl-carrier-protein] synthase II: N018_02010, N018_18035.

## Other genes on the map
  N018_08455: cytochrome oxidase subunit I [K00404; EC 7.1.1.9]
  N018_08450: peptidase S41 [K00405]
  N018_08440: cytochrome CBB3 [K00406]
  N018_08445: cytochrome oxidase [K00407]
  N018_24520: aminotransferase [K00507; EC 1.14.19.1]
  N018_25810: F0F1 ATP synthase subunit A [K02108]
  N018_25800: F0F1 ATP synthase subunit B [K02109]
  N018_25805: F0F1 ATP synthase subunit C [K02110]
  N018_25790: F0F1 ATP synthase subunit alpha [K02111; EC 7.1.2.2, 7.2.2.1]
  N018_25780: F0F1 ATP synthase subunit beta [K02112; EC 7.1.2.2, 7.2.2.1]
  N018_25795: F0F1 ATP synthase subunit delta [K02113]
  atpC (N018_25775): F0F1 ATP synthase subunit epsilon [K02114]
  N018_25785: F0F1 ATP synthase subunit gamma [K02115]
  N018_24285: cysteine synthase [K02258]
  N018_19935: cytochrome O ubiquinol oxidase [K02299]
  N018_19930: cytochrome O ubiquinol oxidase [K02300]
  N018_23490: ADP-heptose:LPS heptosyl transferase [K02841; EC 2.4.99.23]
  N018_23495: ADP-heptose--LPS heptosyltransferase [K02843; EC 2.4.99.24]
  N018_23485: glucosyltransferase [K02844; EC 2.4.1.-]
  N018_23480: lipopolysaccharide core heptose(I) kinase RfaP [K02848; EC 2.7.1.235]
  N018_04675: cell division protein [K03587; EC 3.4.16.4]
  N018_01740: peptidoglycan transglycosylase [K03814; EC 2.4.99.28]
  N018_13725: Rieske (2Fe-2S) protein [K03862; EC 1.14.13.82]
  N018_13720: Vanillate O-demethylase oxidoreductase [K03863]
  N018_21765: FAD-dependent pyridine nucleotide-disulfide oxidoreductase [K03885; EC 1.6.5.9]
  N018_21480: penicillin-binding protein 1B [K05365; EC 2.4.99.28, 3.4.16.4]
  N018_01905: peptidase [K05366; EC 2.4.99.28, 3.4.16.4]
  N018_22735: penicillin-binding protein 1C [K05367; EC 2.4.99.28]
  N018_10740: penicillin-binding protein 2 [K05515; EC 3.4.16.4]
  N018_22625: penicillin-binding protein 2 [K05515; EC 3.4.16.4]
  N018_22605: D-alanyl-D-alanine carboxypeptidase [K07258; EC 3.4.16.4]
  N018_09875: D-alanyl-D-alanine carboxypeptidase [K07259; EC 3.4.16.4, 3.4.21.-]
  N018_08770: cytochrome C [K08738]
  N018_13500: L-lysine 6-monooxygenase [K10531; EC 1.14.13.195, 1.14.13.196]
  N018_15670: sulfoquinovose isomerase [K18479; EC 5.3.1.31]
  N018_01765: phosphorylcholine phosphatase [K21830; EC 3.1.3.75]

The pathway described above: Metabolic pathways - Pseudomonas syringae CC1557
KEGG pathway psyr01100

## Modules complete in this genome
  Valine/isoleucine biosynthesis, pyruvate => valine / 2-oxobutanoate => isoleucine (M00019)
  Serine biosynthesis, glycerate-3P => serine (M00020)
  Cysteine biosynthesis, serine => cysteine (M00021)
  Shikimate pathway, phosphoenolpyruvate + erythrose-4P => chorismate (M00022)
  Tryptophan biosynthesis, chorismate => tryptophan (M00023)
  Phenylalanine biosynthesis, chorismate => phenylpyruvate => phenylalanine (M00024)
  Riboflavin biosynthesis, plants and bacteria, GTP => riboflavin/FMN/FAD (M00125)
  Tetrahydrofolate biosynthesis, GTP => THF (M00126)
  Histidine biosynthesis, PRPP => histidine (M00026)
  Ornithine biosynthesis, glutamate => ornithine (M00028)
  De novo purine biosynthesis, PRPP + glutamine => IMP (M00048)
  Adenine ribonucleotide biosynthesis, IMP => ADP,ATP (M00049)
  Guanine ribonucleotide biosynthesis, IMP => GDP,GTP (M00050)
  Pyrimidine ribonucleotide biosynthesis, UMP => UDP/UTP,CDP/CTP (M00052)
  Cytochrome c oxidase, cbb3-type (M00156)
  Deoxyribonucleotide biosynthesis, ADP/GDP/CDP/UDP => dATP/dGTP/dCTP/dUTP (M00053)
  Methionine salvage pathway (M00034)
  Tyrosine biosynthesis, chorismate => arogenate => tyrosine (M00040)
  beta-Oxidation, acyl-CoA synthesis (M00086)
  CMP-KDO biosynthesis, ribulose-5P => CMP-KDO (M00063)
  Histidine degradation, histidine => N-formiminoglutamate => glutamate (M00045)
  NADH:quinone oxidoreductase, prokaryotes (M00144)
  Succinate dehydrogenase, prokaryotes (M00149)
  Citrate cycle, first carbon oxidation, oxaloacetate => 2-oxoglutarate (M00010)
  Citrate cycle, second carbon oxidation, 2-oxoglutarate => oxaloacetate (M00011)
  Glycolysis, core module involving three-carbon compounds (M00002)
  Gluconeogenesis, oxaloacetate => fructose-6P (M00003)
  Pentose phosphate pathway (Pentose phosphate cycle) (M00004)
  PRPP biosynthesis, ribose-5P => PRPP (M00005)
  Pentose phosphate pathway, oxidative phase, glucose-6P => ribulose-5P (M00006)
  NAD biosynthesis, aspartate => quinolinate => NAD (M00115)
  Ubiquinone biosynthesis, prokaryotes, chorismate (+ polyprenyl-PP) => ubiquinol (M00117)
  Glutathione biosynthesis, glutamate => glutathione (M00118)
  Pentose phosphate pathway, non-oxidative phase, fructose-6P => ribose-5P (M00007)
  Entner-Doudoroff pathway, glucose-6P => glyceraldehyde-3P + pyruvate (M00008)
  Citrate cycle (TCA cycle, Krebs cycle) (M00009)
  Proline biosynthesis, glutamate => proline (M00015)
  Lysine biosynthesis, succinyl-DAP pathway, aspartate => lysine (M00016)
  Threonine biosynthesis, aspartate => homoserine => threonine (M00018)
  Coenzyme A biosynthesis, pantothenate => CoA (M00120)
  Heme biosynthesis, plants and bacteria, glutamate => heme (M00121)
  Cobalamin biosynthesis, cobyrinate a,c-diamide => cobalamin (M00122)
  Biotin biosynthesis, pimeloyl-ACP/CoA => biotin (M00123)
  Assimilatory sulfate reduction, sulfate => H2S (M00176)
  Purine degradation, xanthine => urea (M00546)
  UDP-Glc biosynthesis, Glc => UDP-Glc (M00549)
  Galactonate degradation, De Ley-Doudoroff pathway, galactonate => glycerate-3P (M00552)
  Betaine biosynthesis, choline => betaine (M00555)
  Glycine cleavage system (M00621)
  Und-P-alpha-L-Ara4N biosynthesis, UDP-Glc => UDP-L-Ara4FN => Und-P-alpha-L-Ara4N (M00761)
  Cytochrome o ubiquinol oxidase (M00417)
  Isoleucine biosynthesis, threonine => 2-oxobutanoate => isoleucine (M00570)
  Pimeloyl-ACP biosynthesis, BioC-BioH pathway, malonyl-ACP => pimeloyl-ACP (M00572)
  F-type ATPase, prokaryotes and chloroplasts (M00157)
  Leucine biosynthesis, 2-oxoisovalerate => 2-oxoisocaproate (M00432)
  Fatty acid biosynthesis, initiation (M00082)
  Fatty acid biosynthesis, elongation (M00083)
  Pyruvate oxidation, pyruvate => acetyl-CoA (M00307)
  beta-Oxidation (M00087)
  Phosphatidylethanolamine (PE) biosynthesis, PA => PS => PE (M00093)
  Arginine biosynthesis, ornithine => arginine (M00844)
  Siroheme biosynthesis, glutamyl-tRNA => siroheme (M00846)
  dTDP-L-Rha biosynthesis, Glc-1P => dTDP-L-Rha (M00793)
  Arginine succinyltransferase pathway, arginine => glutamate (M00879)
  Lipoic acid biosynthesis, plants and bacteria, octanoyl-ACP => dihydrolipoyl-E2/H (M00881)
  Molybdenum cofactor biosynthesis, GTP => molybdenum cofactor (M00880)
  Pyrimidine deoxyribonucleotide biosynthesis, UDP => dTTP (M00938)
  Pyrimidine degradation, uracil => 3-hydroxypropanoate (M00939)
  Proline degradation, proline => glutamate (M00970)
  Lysine degradation, bacteria, L-lysine => glutarate => succinate/acetyl-CoA (M00957)
  Guanine ribonucleotide degradation, GMP => Urate (M00959)
  UDP-GlcNAc biosynthesis, prokaryotes, Fru-6P => UDP-GlcNAc (M00909)
  Adenine ribonucleotide degradation, AMP => Urate (M00958)
  UDP-MurNAc biosynthesis, Fru-6P => UDP-MurNAc (M00995)
  PreQ1 biosynthesis, GTP => 7-Aminomethyl-7-deazaguanine (M00988)
  Achromobactin biosynthesis, serine + citrate => achromobactin (M01058)
  GDP-D-Rha4N biosynthesis, Fru-6P => GDP-D-Rha4N (M01006)
  UDP-QuiNAc biosynthesis, UDP-GlcNAc => UDP-QuiNAc (M01009)
  UDP-MurNAc biosynthesis, anhMurNAc => UDP-MurNAc (M00996)
  Methylcitrate cycle (M00982)
  GDP-Man biosynthesis, Fru-6P => GDP-Man (M01000)
  GDP-D-Rha biosynthesis, GDP-Man => GDP-D-Rha (M01018)

## Related pathways
  Glycolysis / Gluconeogenesis; Citrate cycle (TCA cycle); Pentose phosphate pathway; Pentose and glucuronate interconversions; Fructose and mannose metabolism; Galactose metabolism; Ascorbate and aldarate metabolism; Fatty acid biosynthesis; Fatty acid degradation; Mycolic acid biosynthesis; Ubiquinone and other terpenoid-quinone biosynthesis; Oxidative phosphorylation; Arginine biosynthesis; Purine metabolism; Pyrimidine metabolism; Alanine, aspartate and glutamate metabolism; Glycine, serine and threonine metabolism; Monobactam biosynthesis; Cysteine and methionine metabolism; Valine, leucine and isoleucine degradation; Valine, leucine and isoleucine biosynthesis; Lysine biosynthesis; Lysine degradation; Arginine and proline metabolism; Carbapenem biosynthesis; Histidine metabolism; Tyrosine metabolism; Phenylalanine metabolism; Chlorocyclohexane and chlorobenzene degradation; Benzoate degradation; Fluorobenzoate degradation; Tryptophan metabolism; Phenylalanine, tyrosine and tryptophan biosynthesis; Novobiocin biosynthesis; beta-Alanine metabolism; Taurine and hypotaurine metabolism; Phosphonate and phosphinate metabolism; Selenocompound metabolism; Cyanoamino acid metabolism; D-Amino acid metabolism; Glutathione metabolism; Starch and sucrose metabolism; Amino sugar and nucleotide sugar metabolism; Streptomycin biosynthesis; Polyketide sugar unit biosynthesis; Acarbose and validamycin biosynthesis; Lipopolysaccharide biosynthesis; Biosynthesis of various nucleotide sugars; Exopolysaccharide biosynthesis; Peptidoglycan biosynthesis; Teichoic acid biosynthesis; Glycerolipid metabolism; Inositol phosphate metabolism; Glycerophospholipid metabolism; alpha-Linolenic acid metabolism; Pyruvate metabolism; Xylene degradation; Toluene degradation; Chloroalkane and chloroalkene degradation; Naphthalene degradation; Aminobenzoate degradation; Glyoxylate and dicarboxylate metabolism; Nitrotoluene degradation; Propanoate metabolism; Styrene degradation; Butanoate metabolism; C5-Branched dibasic acid metabolism; One carbon pool by folate; Methane metabolism; Carbon fixation by Calvin cycle; Other carbon fixation pathways; Thiamine metabolism; Riboflavin metabolism; Vitamin B6 metabolism; Nicotinate and nicotinamide metabolism; Pantothenate and CoA biosynthesis; Biotin metabolism; Lipoic acid metabolism; Folate biosynthesis; Atrazine degradation; Porphyrin metabolism; Terpenoid backbone biosynthesis; Pinene, camphor and geraniol degradation; Nitrogen metabolism; Sulfur metabolism; Caprolactam degradation; Degradation of flavonoids; Biosynthesis of various siderophores; Steroid degradation; Biosynthesis of various alkaloids; Biosynthesis of various antibiotics; Biosynthesis of various plant secondary metabolites; Biosynthesis of unsaturated fatty acids
